SRR9220114.asm1 (Gibbons-Lab/2021_microbiome_course_data): Channel-type facilitator
Organism: an organism or community that the file does not name
3 reactions and 10 genes.
The model file names no subsystems; reactions are grouped by the subsystem or pathway that their identifiers have in BiGG, VMH, KEGG or MetaCyc, so a group may be only a fragment of its pathway.

- H+ [extracellular space] + Potassium [cytosol] → H+ [cytosol] + Potassium [extracellular space]. Potassium transport out via proton antiport, encoded by k141_150_90.
- Nitrite [cytosol] ⇌ Nitrite [extracellular space]. Nitrite transport, extracellular, encoded by k141_150_42 or k141_150_61 or k141_190_30 or k141_245_5 or k141_69_12.
- Zinc [extracellular space] → Zinc [cytosol]. Cation Diffusion Facilitator (Cdf) Tcdb:2.A.4.2.3, encoded by k141_149_12 or k141_4_16 or k141_76_34 or k141_78_50.

Genes: k141_150_90, k141_150_42, k141_150_61, k141_190_30, k141_245_5, k141_69_12, k141_149_12, k141_4_16, k141_76_34, k141_78_50